Cardiolipin Biosynthesis CL(20:4(5Z,8Z,11Z,14Z)/18:0/22:5(7Z,10Z,13Z,16Z,19Z)/22:5(4Z,7Z,10Z,13Z,16Z)) (SMP0029631, PW030508)

Organism: Homo sapiens
Category: Metabolic

Summary
Cardiolipin (CL) is an important component of the inner mitochondrial membrane where it constitutes about 20% of the total lipid composition. It is essential for the optimal function of numerous enzymes that are involved in mitochondrial energy metabolism. (Wikipedia) Cardiolipin biosynthesis occurs mainly in the mitochondria, but there also exists an alternative synthesis route for CDP-diacylglycerol that takes place in the endoplasmic reticulum. This second route may supplement this pathway. All membrane-localized enzymes are coloured dark green in the image. First, dihydroxyacetone phosphate (or glycerone phosphate) from glycolysis is used by the cytosolic enzyme glycerol-3-phosphate dehydrogenase [NAD(+)] to synthesize sn-glycerol 3-phosphate. Second, the mitochondrial outer membrane enzyme glycerol-3-phosphate acyltransferase esterifies an acyl-group to the sn-1 position of sn-glycerol 3-phosphate to form 1-acyl-sn-glycerol 3-phosphate (lysophosphatidic acid or LPA). Third, the enzyme 1-acyl-sn-glycerol-3-phosphate acyltransferase converts LPA into phosphatidic acid (PA or 1,2-diacyl-sn-glycerol 3-phosphate) by esterifying an acyl-group to the sn-2 position of the glycerol backbone. PA is then transferred to the inner mitochondrial membrane to continue cardiolipin synthesis. Fourth, magnesium-dependent phosphatidate cytidylyltransferase catalyzes the conversion of PA into CDP-diacylglycerol. Fifth, CDP-diacylglycerol--glycerol-3-phosphate 3-phosphatidyltransferase synthesizes phosphatidylglycerophosphate (PGP). Sixth, phosphatidylglycerophosphatase and protein-tyrosine phosphatase dephosphorylates PGP to form phosphatidylglycerol (PG). Last, cardiolipin synthase catalyzes the synthesis of cardiolipin by transferring a phosphatidyl group from a second CDP-diacylglycerol to PG. It requires a divalent metal cation cofactor.

Reactions and transport
1. NADH + Dihydroxyacetone phosphate + Hydrogen Ion => NAD + Glycerol 3-phosphate; enzyme: Glycerol-3-phosphate dehydrogenase [NAD(+)], cytoplasmic (GPD1)
2. Arachidonyl-CoA + Glycerol 3-phosphate => Coenzyme A + LPA(20:4(5Z,8Z,11Z,14Z)/0:0); enzyme: Glycerol-3-phosphate acyltransferase 1, mitochondrial (GPAM)
3. Stearoyl-CoA + LPA(20:4(5Z,8Z,11Z,14Z)/0:0) => Coenzyme A + PA(20:4(5Z,8Z,11Z,14Z)/18:0); enzyme: 1-acyl-sn-glycerol-3-phosphate acyltransferase epsilon (AGPAT5)
4. Cytidine triphosphate + PA(20:4(5Z,8Z,11Z,14Z)/18:0) => CDP-DG(20:4(5Z,8Z,11Z,14Z)/18:0) + Pyrophosphate; enzyme: Phosphatidate cytidylyltransferase 2 (CDS2); EC 2.7.7.41
5. CDP-DG(20:4(5Z,8Z,11Z,14Z)/18:0) + Glycerol 3-phosphate => Cytidine monophosphate + PGP(20:4(5Z,8Z,11Z,14Z)/18:0); enzyme: CDP-diacylglycerol--glycerol-3-phosphate 3-phosphatidyltransferase, mitochondrial (PGS1); EC 2.7.8.5
6. Water + PGP(20:4(5Z,8Z,11Z,14Z)/18:0) => PG(20:4(5Z,8Z,11Z,14Z)/18:0) + Phosphate; enzyme: Phosphatidylglycerophosphatase and protein-tyrosine phosphatase 1 (PTPMT1)
7. CDP-DG(22:5(7Z,10Z,13Z,16Z,19Z)/22:5(4Z,7Z,10Z,13Z,16Z)) + PG(20:4(5Z,8Z,11Z,14Z)/18:0) => Cytidine monophosphate + CL(20:4(5Z,8Z,11Z,14Z)/18:0/22:5(7Z,10Z,13Z,16Z,19Z)/22:5(4Z,7Z,10Z,13Z,16Z)); enzyme: Cardiolipin synthase (CRLS1)

Linked pathways
Glycolysis via Dihydroxyacetone phosphate

Proteins
Phosphatidate cytidylyltransferase 2 (CDS2, O95674); Cardiolipin synthase (CRLS1, Q9UJA2); CDP-diacylglycerol--glycerol-3-phosphate 3-phosphatidyltransferase, mitochondrial (PGS1, Q32NB8); Glycerol-3-phosphate acyltransferase 1, mitochondrial (GPAM, Q9HCL2); Glycerol-3-phosphate dehydrogenase [NAD(+)], cytoplasmic (GPD1, P21695); Phosphatidylglycerophosphatase and protein-tyrosine phosphatase 1 (PTPMT1, Q8WUK0); 1-acyl-sn-glycerol-3-phosphate acyltransferase epsilon (AGPAT5, Q9NUQ2)

Metabolites
Arachidonyl-CoA; CDP-DG(20:4(5Z,8Z,11Z,14Z)/18:0); CDP-DG(22:5(7Z,10Z,13Z,16Z,19Z)/22:5(4Z,7Z,10Z,13Z,16Z)); CL(20:4(5Z,8Z,11Z,14Z)/18:0/22:5(7Z,10Z,13Z,16Z,19Z)/22:5(4Z,7Z,10Z,13Z,16Z)); Coenzyme A; Cytidine monophosphate; Cytidine triphosphate; Dihydroxyacetone phosphate; Glycerol 3-phosphate; Hydrogen Ion; LPA(20:4(5Z,8Z,11Z,14Z)/0:0); NAD; NADH; PA(20:4(5Z,8Z,11Z,14Z)/18:0); PG(20:4(5Z,8Z,11Z,14Z)/18:0); PGP(20:4(5Z,8Z,11Z,14Z)/18:0); Phosphate; Pyrophosphate; Stearoyl-CoA; Water

References
PMID 16678169, PMID 21173190, PMID 22409430, PMID 18238778, PMID 16460752, PMID 24549054, PMID 7772607, PMID 14702039, PMID 17974005